One subsystem of S48_minglc_871_04-11-2021 (andreas-wagner-uzh/community-assembly-2022), a genome-scale metabolic model of an organism or community that the file does not name: 5 reactions.
The model file names no subsystems; reactions are grouped by the subsystem or pathway that their identifiers have in BiGG, VMH, KEGG or MetaCyc, so a group may be only a fragment of its pathway.

reaction | equation | compartment | EC | gene rule | PMID
3-Dehydroshikimate hydro-lyase | 3dhsk ⇌ H2O + Protocatechuate | cytosol | - | - | -
L-Aspartate:2-oxoglutarate aminotransferase | L-Aspartate + pphn → Oxaloacetate + Pretyrosine | cytosol | - | - | -
L-arogenate:NAD+ oxidoreductase | NAD + Pretyrosine → NADH + CO2 + H+ + L-Tyrosine | cytosol | - | - | -
Quinate:pyrroloquinoline-quinone 5-oxidoreductase | Pyrroloquinoline-quinone + quin ⇌ 3dhq + PQQH2 | cytosol | - | - | -
Chorismate pyruvate-lyase (amino-accepting) | NH3 + chor → H2O + Pyruvate + anth | cytosol | - | - | -

Subsystem: Phenylalanine, tyrosine and tryptophan biosynthesis